One subsystem of Lactobacillus plantarum strain 5-2 (Tjmoutinho/Lactobacillus), a genome-scale metabolic model of Lactiplantibacillus plantarum: 5 reactions and 5 genes.
The model file names no subsystems; reactions are grouped by the subsystem or pathway that their identifiers have in BiGG, VMH, KEGG or MetaCyc, so a group may be only a fragment of its pathway.

1. L-cysteinylglycine dipeptidase, EC 3.4.11.1, 3.4.11.2, 3.4.11.23
   H2O + Cys-Gly <=> Glycine + L-Cysteine  (cytosol)
   Genes: 1590_._152_._peg_._223 or 1590_._152_._peg_._1353

2. gamma-L-Glutamyl-L-cysteine:glycine ligase (ADP-forming), EC 6.3.2.3
   ATP + Glycine + gamma-Glutamylcysteine => ADP + Phosphate + GSH + H+  (cytosol)
   Genes: 1590_._152_._peg_._2044

3. Glutathione:hydrogen-peroxide oxidoreductase, EC 1.11.1.9
   H2O2 + 2 GSH => 2 H2O + Oxidized glutathione  (cytosol)
   Genes: 1590_._152_._peg_._191 or 1590_._152_._peg_._191

4. Thiosulfate:thiol sulfurtransferase, EC 2.8.1.3
   2 GSH + H2S2O3 <=> H+ + Sulfite + Oxidized glutathione + H2S  (cytosol)
   Genes: 1590_._152_._peg_._1918

5. L-Glutamate:L-cysteine gamma-ligase (ADP-forming), EC 6.3.2.2
   ATP + L-Glutamate + L-Cysteine => ADP + Phosphate + H+ + gamma-Glutamylcysteine  (cytosol)
   Genes: 1590_._152_._peg_._2044

Subsystem: Glutathione metabolism